Threonine and Lysine Metabolism in an organism or community that the file does not name
Subsystem of NP_bin_27_pep (JianfengLiu1/Biohydrogen_GEMs_iMeta), a genome-scale metabolic model of an organism or community that the file does not name. It holds 13 reactions and 8 genes.
The model file names no subsystems; reactions are grouped by the subsystem or pathway that their identifiers have in BiGG, VMH, KEGG or MetaCyc, so a group may be only a fragment of its pathway.

- L-Aspartate + ATP <=> 4-Phospho-L-aspartate + ADP in the cytosol. Aspartate kinase (EC 2.7.2.4), no gene assigned.
- L-Aspartate 4-semialdehyde + NADP+ + Phosphate <=> 4-Phospho-L-aspartate + H+ + NADPH in the cytosol. Aspartate-semialdehyde dehydrogenase (EC 1.2.1.11), encoded by NP_bin_27_GM001122.
- L-Homoserine + NADP+ <=> L-Aspartate 4-semialdehyde + H+ + NADPH in the cytosol. Homoserine dehydrogenase (NADPH) (EC 1.1.1.3), encoded by NP_bin_27_GM000627.
- L-Aspartate 4-semialdehyde + Pyruvate => 2,3-Dihydrodipicolinate + 2 H2O + H+ in the cytosol. Dihydrodipicolinate synthase, encoded by NP_bin_27_GM001119.
- 2,3-Dihydrodipicolinate + H+ + NADPH => NADP+ + 2,3,4,5-Tetrahydrodipicolinate in the cytosol. Dihydrodipicolinate reductase (NADPH) (EC 1.3.1.26), encoded by NP_bin_27_GM001120.
- H2O + Succinyl-CoA + 2,3,4,5-Tetrahydrodipicolinate => CoA + N-Succinyl-2-L-amino-6-oxoheptanedioate in the cytosol. Tetrahydrodipicolinate succinylase (EC 2.3.1.117), no gene assigned.
- 2-Oxoglutarate + N-Succinyl-LL-2,6-diaminoheptanedioate <=> L-Glutamate + N-Succinyl-2-L-amino-6-oxoheptanedioate in the cytosol. Succinyldiaminopimelate transaminase (EC 2.6.1.17), encoded by NP_bin_27_GM000039.
- ATP + L-Homoserine => ADP + H+ + O-Phospho-L-homoserine in the cytosol. Homoserine kinase (EC 2.7.1.39), no gene assigned.
- H2O + O-Phospho-L-homoserine => Phosphate + L-Threonine in the cytosol. Threonine synthase (EC 4.2.3.1), encoded by NP_bin_27_GM000751 or NP_bin_27_GM001152.
- L-Threonine => Acetaldehyde + Glycine in the cytosol. Threonine aldolase (EC 4.1.2.48, 4.1.2.5), no gene assigned.
- H2O + N-Succinyl-LL-2,6-diaminoheptanedioate => LL-2,6-Diaminoheptanedioate + Succinate in the cytosol. Succinyl-diaminopimelate desuccinylase (EC 3.5.1.18), no gene assigned.
- LL-2,6-Diaminoheptanedioate <=> Meso-2,6-Diaminoheptanedioate in the cytosol. Diaminopimelate epimerase (EC 5.1.1.7), encoded by NP_bin_27_GM000199.
- Meso-2,6-Diaminoheptanedioate + H+ => CO2 + L-Lysine in the cytosol. Diaminopimelate decarboxylase (EC 4.1.1.20), no gene assigned.

Genes: NP_bin_27_GM001122, NP_bin_27_GM000199, NP_bin_27_GM001120, NP_bin_27_GM001119, NP_bin_27_GM000627, NP_bin_27_GM000039, NP_bin_27_GM000751, NP_bin_27_GM001152